Xenobiotic tolerance in an organism or community that the file does not name
Subsystem of SRR9222001.asm1 (Gibbons-Lab/2021_microbiome_course_data), a genome-scale metabolic model of an organism or community that the file does not name. It holds 11 reactions and 3 genes.
The model file names no subsystems; reactions are grouped by the subsystem or pathway that their identifiers have in BiGG, VMH, KEGG or MetaCyc, so a group may be only a fragment of its pathway.

reaction | equation | compartment | EC | gene rule | PMID
TNTR1: TNT nitroreductase 4 Hydroxylamino 2 6 dinitrotoluene | H+ + 2 Nicotinamide adenine dinucleotide phosphate - reduced + 2 4 6 Trinitrotoluene → 4 Hydroxylamino 2 6 dinitrotoluene + H2O + 2 Nicotinamide adenine dinucleotide phosphate | cytosol | - | k141_40_27 | -
TNTHAC1: 2 4 6 dinitrotoluene meisenheimer dihydrideTNT derived hydroxylamines condensation | 4 Hydroxylamino 2 6 dinitrotoluene + 2 4 6 trinitrotoluene Meisenheimer dihydride complex → N N bis 3 5 dinitrotolyl amine + H2O + Nitrite | cytosol | - | none (spontaneous) | -
DNTAep: N N bis 3 5 dinitrotolyl  amine extrusion pump | N N bis 3 5 dinitrotolyl amine [cytosol] + H+ [periplasm] → N N bis 3 5 dinitrotolyl amine [extracellular space] + H+ [cytosol] | several | - | k141_214_39 and k141_214_40 | -
TNTR1x: TNT nitroreductase 4 Hydroxylamino 2 6 dinitrotoluene | H+ + 2 Nicotinamide adenine dinucleotide - reduced + 2 4 6 Trinitrotoluene → 4 Hydroxylamino 2 6 dinitrotoluene + H2O + 2 Nicotinamide adenine dinucleotide | cytosol | - | k141_40_27 | -
TNTR2: TNT nitroreductase 2 Hydroxylamino 4 6 dinitrotoluene | H+ + 2 Nicotinamide adenine dinucleotide phosphate - reduced + 2 4 6 Trinitrotoluene → 2 Hydroxylamino 4 6 dinitrotoluene + H2O + 2 Nicotinamide adenine dinucleotide phosphate | cytosol | - | k141_40_27 | -
TNTHAC2: 2 4 6 dinitrotoluene meisenheimer dihydrideTNT derived hydroxylamines condensation | 2 Hydroxylamino 4 6 dinitrotoluene + 2 4 6 trinitrotoluene Meisenheimer dihydride complex → N 2 methyl 3 5 dinitrophenyl 4 methyl 3 5 dinitroaniline + H2O + Nitrite | cytosol | - | none (spontaneous) | -
MDNTHAep: N  2 methyl 3 5 dinitrophenyl  4 methyl 3 5 dinitroaniline extrusion pump | N 2 methyl 3 5 dinitrophenyl 4 methyl 3 5 dinitroaniline [cytosol] + H+ [periplasm] → N 2 methyl 3 5 dinitrophenyl 4 methyl 3 5 dinitroaniline [extracellular space] + H+ [cytosol] | several | - | k141_214_39 and k141_214_40 | -
TNTR2x: TNT nitroreductase 2 Hydroxylamino 4 6 dinitrotoluene | H+ + 2 Nicotinamide adenine dinucleotide - reduced + 2 4 6 Trinitrotoluene → 2 Hydroxylamino 4 6 dinitrotoluene + H2O + 2 Nicotinamide adenine dinucleotide | cytosol | - | k141_40_27 | -
TNTR3: TNT nitroreductase Meisenheimer monohydride complex forming | H+ + Nicotinamide adenine dinucleotide phosphate - reduced + 2 2 4 6 Trinitrotoluene → Nicotinamide adenine dinucleotide phosphate + 2 2 4 6 Trinitrotoluene Meisenheimer monohydride complex | cytosol | - | - | -
TNTR4: TNT nitroreductase Meisenheimer dihydride complex forming | H+ + Nicotinamide adenine dinucleotide phosphate - reduced + 2 2 4 6 Trinitrotoluene Meisenheimer monohydride complex → Nicotinamide adenine dinucleotide phosphate + 2 2 4 6 trinitrotoluene Meisenheimer dihydride complex | cytosol | - | - | -
TNTep: 2 4 6 trinitrotoluene extrusion pump | H+ [periplasm] + 2 4 6 Trinitrotoluene [cytosol] → H+ [cytosol] + 2 4 6 Trinitrotoluene [extracellular space] | several | - | k141_214_39 and k141_214_40 | -

Genes: k141_214_39, k141_214_40, k141_40_27